Polyketide sugar unit biosynthesis in Prochlorococcus marinus (strain SARG / CCMP1375 / SS120)
Subsystem of Path2Models BMID000000140335, a genome-scale metabolic model of Prochlorococcus marinus (strain SARG / CCMP1375 / SS120). It holds 1 reaction and 1 gene.
The model assigns no subsystems; reactions are grouped by the KEGG pathway of their KEGG reaction, so a group may be only a fragment of its pathway. Arrows are two-way because the pipeline did not curate directions.

- H2O + dTDP-4-dehydro-6-deoxy-alpha-D-glucose <=> dTDP-alpha-D-glucose in the intracellular. dTDPglucose 4,6-hydro-lyase (EC 4.2.1.46), encoded by Pro1313. KEGG R06513.